A KEGG organism pathway
Organism: Paucimonas lemoignei (Prokaryotes > Bacteria > Betaproteobacteria > Paucimonas)
The steps and any description are KEGG's general ones. This genome's genes are matched to them by orthology.

[Reaction sequence 1]
1) Acetyl-[acyl-carrier protein] + Malonyl-[acyl-carrier protein] => Acetoacetyl-[acp]. Acetyl-[acyl-carrier protein] + Malonyl-[acyl-carrier protein] <=> Acetoacetyl-[acp] + CO2 + Acyl-carrier protein (R04355, EC 2.3.1.179, 2.3.1.41). Catalysed by 3-oxoacyl-[acyl-carrier-protein] synthase I: fabF_2 (NCTC10937_00622), fabB (NCTC10937_03278); 3-oxoacyl-[acyl-carrier-protein] synthase II: fabF_1 (NCTC10937_00619), fabF_3 (NCTC10937_01711), fabF2 (NCTC10937_03973).
2) Acetoacetyl-[acp] => (3R)-3-Hydroxybutanoyl-[acyl-carrier protein]. (3R)-3-Hydroxybutanoyl-[acyl-carrier protein] + NADP+ <=> Acetoacetyl-[acp] + NADPH + H+ (R04533, EC 1.1.1.100). Catalysed by 3-oxoacyl-[acyl-carrier protein] reductase: fabG_1 (NCTC10937_00620), fabG_2 (NCTC10937_01709), fabG_3 (NCTC10937_01743), fabG_4 (NCTC10937_01865), NCTC10937_02290, cpnA_2 (NCTC10937_02752), fabG_11 (NCTC10937_03075), fabG_14 (NCTC10937_04741).
3) (3R)-3-Hydroxybutanoyl-[acyl-carrier protein] => But-2-enoyl-[acyl-carrier protein]. (3R)-3-Hydroxybutanoyl-[acyl-carrier protein] <=> But-2-enoyl-[acyl-carrier protein] + H2O (R04428, EC 4.2.1.59). Catalysed by 3-hydroxyacyl-[acyl-carrier protein] dehydratase / trans-2-decenoyl-[acyl-carrier protein] isomerase: fabA (NCTC10937_03277); 3-hydroxyacyl-[acyl-carrier-protein] dehydratase: fabZ (NCTC10937_01478).
4) But-2-enoyl-[acyl-carrier protein] => Butyryl-[acp]. Butyryl-[acp] + NAD+ <=> But-2-enoyl-[acyl-carrier protein] + NADH + H+ (R04429, EC 1.3.1.9). Catalysed by enoyl-[acyl-carrier protein] reductase I: fabI (NCTC10937_03670). Alternatively: Butyryl-[acp] + NADP+ <=> But-2-enoyl-[acyl-carrier protein] + NADPH + H+ (R04430, EC 1.3.1.10). Catalysed by enoyl-[acyl-carrier protein] reductase I: fabI.
5) Butyryl-[acp] + Malonyl-[acyl-carrier protein] => 3-Oxohexanoyl-[acp]. Butyryl-[acp] + Malonyl-[acyl-carrier protein] <=> 3-Oxohexanoyl-[acp] + CO2 + Acyl-carrier protein (R04952, EC 2.3.1.179, 2.3.1.41). Catalysed by 3-oxoacyl-[acyl-carrier-protein] synthase I: fabF_2, fabB; 3-oxoacyl-[acyl-carrier-protein] synthase II: fabF_1, fabF_3, fabF2.
6) 3-Oxohexanoyl-[acp] => (3R)-3-Hydroxyhexanoyl-[acyl-carrier protein]. (3R)-3-Hydroxyhexanoyl-[acyl-carrier protein] + NADP+ <=> 3-Oxohexanoyl-[acp] + NADPH + H+ (R04953, EC 1.1.1.100). Catalysed by 3-oxoacyl-[acyl-carrier protein] reductase: fabG_1, fabG_2, fabG_3, fabG_4, NCTC10937_02290, cpnA_2, fabG_11, fabG_14.
7) (3R)-3-Hydroxyhexanoyl-[acyl-carrier protein] => trans-Hex-2-enoyl-[acp]. (3R)-3-Hydroxyhexanoyl-[acyl-carrier protein] <=> trans-Hex-2-enoyl-[acp] + H2O (R04954, EC 4.2.1.59). Catalysed by 3-hydroxyacyl-[acyl-carrier protein] dehydratase / trans-2-decenoyl-[acyl-carrier protein] isomerase: fabA; 3-hydroxyacyl-[acyl-carrier-protein] dehydratase: fabZ.
8) trans-Hex-2-enoyl-[acp] => Hexanoyl-[acp]. Hexanoyl-[acp] + NAD+ <=> trans-Hex-2-enoyl-[acp] + NADH + H+ (R04955, EC 1.3.1.9). Catalysed by enoyl-[acyl-carrier protein] reductase I: fabI. Alternatively: Hexanoyl-[acp] + NADP+ <=> trans-Hex-2-enoyl-[acp] + NADPH + H+ (R04956, EC 1.3.1.10). Catalysed by enoyl-[acyl-carrier protein] reductase I: fabI.
9) Hexanoyl-[acp] + Malonyl-[acyl-carrier protein] => 3-Oxooctanoyl-[acp]. Hexanoyl-[acp] + Malonyl-[acyl-carrier protein] <=> 3-Oxooctanoyl-[acp] + CO2 + Acyl-carrier protein (R04957, EC 2.3.1.179, 2.3.1.41). Catalysed by 3-oxoacyl-[acyl-carrier-protein] synthase I: fabF_2, fabB; 3-oxoacyl-[acyl-carrier-protein] synthase II: fabF_1, fabF_3, fabF2.
10) 3-Oxooctanoyl-[acp] => (3R)-3-Hydroxyoctanoyl-[acyl-carrier protein]. (3R)-3-Hydroxyoctanoyl-[acyl-carrier protein] + NADP+ <=> 3-Oxooctanoyl-[acp] + NADPH + H+ (R04536, EC 1.1.1.100). Catalysed by 3-oxoacyl-[acyl-carrier protein] reductase: fabG_1, fabG_2, fabG_3, fabG_4, NCTC10937_02290, cpnA_2, fabG_11, fabG_14.
11) (3R)-3-Hydroxyoctanoyl-[acyl-carrier protein] => trans-Oct-2-enoyl-[acp]. (3R)-3-Hydroxyoctanoyl-[acyl-carrier protein] <=> trans-Oct-2-enoyl-[acp] + H2O (R04537, EC 4.2.1.59). Catalysed by 3-hydroxyacyl-[acyl-carrier protein] dehydratase / trans-2-decenoyl-[acyl-carrier protein] isomerase: fabA; 3-hydroxyacyl-[acyl-carrier-protein] dehydratase: fabZ.
12) trans-Oct-2-enoyl-[acp] => Octanoyl-[acp]. Octanoyl-[acp] + NAD+ <=> trans-Oct-2-enoyl-[acp] + NADH + H+ (R04958, EC 1.3.1.9). Catalysed by enoyl-[acyl-carrier protein] reductase I: fabI. Alternatively: Octanoyl-[acp] + NADP+ <=> trans-Oct-2-enoyl-[acp] + NADPH + H+ (R04959, EC 1.3.1.10). Catalysed by enoyl-[acyl-carrier protein] reductase I: fabI.
13) Octanoyl-[acp] + Malonyl-[acyl-carrier protein] => 3-Oxodecanoyl-[acp]. Octanoyl-[acp] + Malonyl-[acyl-carrier protein] <=> 3-Oxodecanoyl-[acp] + CO2 + Acyl-carrier protein (R04960, EC 2.3.1.179, 2.3.1.41). Catalysed by 3-oxoacyl-[acyl-carrier-protein] synthase I: fabF_2, fabB; 3-oxoacyl-[acyl-carrier-protein] synthase II: fabF_1, fabF_3, fabF2.
14) 3-Oxodecanoyl-[acp] => (3R)-3-Hydroxydecanoyl-[acyl-carrier protein]. (3R)-3-Hydroxydecanoyl-[acyl-carrier protein] + NADP+ <=> 3-Oxodecanoyl-[acp] + NADPH (R04534, EC 1.1.1.100). Catalysed by 3-oxoacyl-[acyl-carrier protein] reductase: fabG_1, fabG_2, fabG_3, fabG_4, NCTC10937_02290, cpnA_2, fabG_11, fabG_14.
15) (3R)-3-Hydroxydecanoyl-[acyl-carrier protein] => trans-Dec-2-enoyl-[acp]. (3R)-3-Hydroxydecanoyl-[acyl-carrier protein] <=> trans-Dec-2-enoyl-[acp] + H2O (R04535, EC 4.2.1.59). Catalysed by 3-hydroxyacyl-[acyl-carrier protein] dehydratase / trans-2-decenoyl-[acyl-carrier protein] isomerase: fabA; 3-hydroxyacyl-[acyl-carrier-protein] dehydratase: fabZ.
16) trans-Dec-2-enoyl-[acp] => Decanoyl-[acp]. Decanoyl-[acp] + NAD+ <=> trans-Dec-2-enoyl-[acp] + NADH + H+ (R04961, EC 1.3.1.9). Catalysed by enoyl-[acyl-carrier protein] reductase I: fabI. Alternatively: Decanoyl-[acp] + NADP+ <=> trans-Dec-2-enoyl-[acp] + NADPH + H+ (R04962, EC 1.3.1.10). Catalysed by enoyl-[acyl-carrier protein] reductase I: fabI.
17) Decanoyl-[acp] + Malonyl-[acyl-carrier protein] => 3-Oxododecanoyl-[acp]. Decanoyl-[acp] + Malonyl-[acyl-carrier protein] <=> 3-Oxododecanoyl-[acp] + CO2 + Acyl-carrier protein (R04963, EC 2.3.1.179, 2.3.1.41). Catalysed by 3-oxoacyl-[acyl-carrier-protein] synthase I: fabF_2, fabB; 3-oxoacyl-[acyl-carrier-protein] synthase II: fabF_1, fabF_3, fabF2.
18) 3-Oxododecanoyl-[acp] => (3R)-3-Hydroxydodecanoyl-[acyl-carrier protein]. (3R)-3-Hydroxydodecanoyl-[acyl-carrier protein] + NADP+ <=> 3-Oxododecanoyl-[acp] + NADPH + H+ (R04964, EC 1.1.1.100). Catalysed by 3-oxoacyl-[acyl-carrier protein] reductase: fabG_1, fabG_2, fabG_3, fabG_4, NCTC10937_02290, cpnA_2, fabG_11, fabG_14.
19) (3R)-3-Hydroxydodecanoyl-[acyl-carrier protein] => trans-Dodec-2-enoyl-[acp]. (3R)-3-Hydroxydodecanoyl-[acyl-carrier protein] <=> trans-Dodec-2-enoyl-[acp] + H2O (R04965, EC 4.2.1.59). Catalysed by 3-hydroxyacyl-[acyl-carrier protein] dehydratase / trans-2-decenoyl-[acyl-carrier protein] isomerase: fabA; 3-hydroxyacyl-[acyl-carrier-protein] dehydratase: fabZ.
20) trans-Dodec-2-enoyl-[acp] => Dodecanoyl-[acyl-carrier protein]. Dodecanoyl-[acyl-carrier protein] + NAD+ <=> trans-Dodec-2-enoyl-[acp] + NADH + H+ (R04724, EC 1.3.1.9). Catalysed by enoyl-[acyl-carrier protein] reductase I: fabI. Alternatively: Dodecanoyl-[acyl-carrier protein] + NADP+ <=> trans-Dodec-2-enoyl-[acp] + NADPH + H+ (R04725, EC 1.3.1.10). Catalysed by enoyl-[acyl-carrier protein] reductase I: fabI.
21) Dodecanoyl-[acyl-carrier protein] + Malonyl-[acyl-carrier protein] => 3-Oxotetradecanoyl-[acp]. Dodecanoyl-[acyl-carrier protein] + Malonyl-[acyl-carrier protein] <=> 3-Oxotetradecanoyl-[acp] + CO2 + Acyl-carrier protein (R04726, EC 2.3.1.179, 2.3.1.41). Catalysed by 3-oxoacyl-[acyl-carrier-protein] synthase I: fabF_2, fabB; 3-oxoacyl-[acyl-carrier-protein] synthase II: fabF_1, fabF_3, fabF2.
22) 3-Oxotetradecanoyl-[acp] => (3R)-3-Hydroxytetradecanoyl-[acyl-carrier protein]. (3R)-3-Hydroxytetradecanoyl-[acyl-carrier protein] + NADP+ <=> 3-Oxotetradecanoyl-[acp] + NADPH + H+ (R04566, EC 1.1.1.100). Catalysed by 3-oxoacyl-[acyl-carrier protein] reductase: fabG_1, fabG_2, fabG_3, fabG_4, NCTC10937_02290, cpnA_2, fabG_11, fabG_14.
23) (3R)-3-Hydroxytetradecanoyl-[acyl-carrier protein] => trans-Tetradec-2-enoyl-[acp]. (3R)-3-Hydroxytetradecanoyl-[acyl-carrier protein] <=> trans-Tetradec-2-enoyl-[acp] + H2O (R04568, EC 4.2.1.59). Catalysed by 3-hydroxyacyl-[acyl-carrier protein] dehydratase / trans-2-decenoyl-[acyl-carrier protein] isomerase: fabA; 3-hydroxyacyl-[acyl-carrier-protein] dehydratase: fabZ.
24) trans-Tetradec-2-enoyl-[acp] => Tetradecanoyl-[acp]. Tetradecanoyl-[acp] + NAD+ <=> trans-Tetradec-2-enoyl-[acp] + NADH + H+ (R04966, EC 1.3.1.9). Catalysed by enoyl-[acyl-carrier protein] reductase I: fabI. Alternatively: Tetradecanoyl-[acp] + NADP+ <=> trans-Tetradec-2-enoyl-[acp] + NADPH + H+ (R04967, EC 1.3.1.10). Catalysed by enoyl-[acyl-carrier protein] reductase I: fabI.
25) Tetradecanoyl-[acp] + Malonyl-[acyl-carrier protein] => 3-Oxohexadecanoyl-[acp]. Tetradecanoyl-[acp] + Malonyl-[acyl-carrier protein] <=> 3-Oxohexadecanoyl-[acp] + CO2 + Acyl-carrier protein (R04968, EC 2.3.1.179, 2.3.1.41). Catalysed by 3-oxoacyl-[acyl-carrier-protein] synthase I: fabF_2, fabB; 3-oxoacyl-[acyl-carrier-protein] synthase II: fabF_1, fabF_3, fabF2.
26) 3-Oxohexadecanoyl-[acp] => (3R)-3-Hydroxypalmitoyl-[acyl-carrier protein]. (3R)-3-Hydroxypalmitoyl-[acyl-carrier protein] + NADP+ <=> 3-Oxohexadecanoyl-[acp] + NADPH + H+ (R04543, EC 1.1.1.100). Catalysed by 3-oxoacyl-[acyl-carrier protein] reductase: fabG_1, fabG_2, fabG_3, fabG_4, NCTC10937_02290, cpnA_2, fabG_11, fabG_14.
27) (3R)-3-Hydroxypalmitoyl-[acyl-carrier protein] => trans-Hexadec-2-enoyl-[acp]. (3R)-3-Hydroxypalmitoyl-[acyl-carrier protein] <=> trans-Hexadec-2-enoyl-[acp] + H2O (R04544, EC 4.2.1.59). Catalysed by 3-hydroxyacyl-[acyl-carrier protein] dehydratase / trans-2-decenoyl-[acyl-carrier protein] isomerase: fabA; 3-hydroxyacyl-[acyl-carrier-protein] dehydratase: fabZ.
28) trans-Hexadec-2-enoyl-[acp] => Hexadecanoyl-[acp]. Hexadecanoyl-[acp] + NAD+ <=> trans-Hexadec-2-enoyl-[acp] + NADH + H+ (R04969, EC 1.3.1.9). Catalysed by enoyl-[acyl-carrier protein] reductase I: fabI. Alternatively: Hexadecanoyl-[acp] + NADP+ <=> trans-Hexadec-2-enoyl-[acp] + NADPH + H+ (R04970, EC 1.3.1.10). Catalysed by enoyl-[acyl-carrier protein] reductase I: fabI.

[Reaction sequence 2 (genes listed for only part of it)]
1) Palmitoyl-CoA => trans-Hexadec-2-enoyl-CoA. Palmitoyl-CoA + FAD <=> trans-Hexadec-2-enoyl-CoA + FADH2 (R01279, EC 1.3.8.7, 1.3.8.8, 1.3.99.-). Catalysed by acyl-CoA dehydrogenase: bbsG (NCTC10937_02519), NCTC10937_02756; long-chain-acyl-CoA dehydrogenase: NCTC10937_01051; acyl-CoA dehydrogenase: fadE (NCTC10937_03892).
2) trans-Hexadec-2-enoyl-CoA <=> (S)-3-Hydroxyhexadecanoyl-CoA. (S)-3-Hydroxyhexadecanoyl-CoA <=> trans-Hexadec-2-enoyl-CoA + H2O (R04738, EC 4.2.1.17). Catalysed by enoyl-CoA hydratase: echA8_2 (NCTC10937_02799); 3-hydroxyacyl-CoA dehydrogenase / enoyl-CoA hydratase / 3-hydroxybutyryl-CoA epimerase: fadJ (NCTC10937_01854); 3-hydroxyacyl-CoA dehydrogenase / enoyl-CoA hydratase / 3-hydroxybutyryl-CoA epimerase / enoyl-CoA isomerase: fadB (NCTC10937_01944).
3) (S)-3-Hydroxyhexadecanoyl-CoA <=> 3-Oxopalmitoyl-CoA. (S)-3-Hydroxyhexadecanoyl-CoA + NAD+ <=> 3-Oxopalmitoyl-CoA + NADH + H+ (R04737, EC 1.1.1.35). Catalysed by 3-hydroxyacyl-CoA dehydrogenase / enoyl-CoA hydratase / 3-hydroxybutyryl-CoA epimerase: fadJ; 3-hydroxyacyl-CoA dehydrogenase / enoyl-CoA hydratase / 3-hydroxybutyryl-CoA epimerase / enoyl-CoA isomerase: fadB.
4) 3-Oxopalmitoyl-CoA <=> Tetradecanoyl-CoA + Acetyl-CoA. Tetradecanoyl-CoA + Acetyl-CoA <=> CoA + 3-Oxopalmitoyl-CoA (R03991, EC 2.3.1.16). Catalysed by acetyl-CoA acyltransferase: fadA_2 (NCTC10937_01945).
5) Tetradecanoyl-CoA => trans-Tetradec-2-enoyl-CoA. Tetradecanoyl-CoA + FAD <=> trans-Tetradec-2-enoyl-CoA + FADH2 (R03990, EC 1.3.8.7, 1.3.8.8, 1.3.99.-). Catalysed by acyl-CoA dehydrogenase: bbsG, NCTC10937_02756; long-chain-acyl-CoA dehydrogenase: NCTC10937_01051; acyl-CoA dehydrogenase: fadE.
6) trans-Tetradec-2-enoyl-CoA <=> (S)-3-Hydroxytetradecanoyl-CoA. (S)-3-Hydroxytetradecanoyl-CoA <=> trans-Tetradec-2-enoyl-CoA + H2O (R04740, EC 4.2.1.17). Catalysed by enoyl-CoA hydratase: echA8_2; 3-hydroxyacyl-CoA dehydrogenase / enoyl-CoA hydratase / 3-hydroxybutyryl-CoA epimerase: fadJ; 3-hydroxyacyl-CoA dehydrogenase / enoyl-CoA hydratase / 3-hydroxybutyryl-CoA epimerase / enoyl-CoA isomerase: fadB.
7) (S)-3-Hydroxytetradecanoyl-CoA <=> 3-Oxotetradecanoyl-CoA. (S)-3-Hydroxytetradecanoyl-CoA + NAD+ <=> 3-Oxotetradecanoyl-CoA + NADH (R04739, EC 1.1.1.35). Catalysed by 3-hydroxyacyl-CoA dehydrogenase / enoyl-CoA hydratase / 3-hydroxybutyryl-CoA epimerase: fadJ; 3-hydroxyacyl-CoA dehydrogenase / enoyl-CoA hydratase / 3-hydroxybutyryl-CoA epimerase / enoyl-CoA isomerase: fadB.
8) 3-Oxotetradecanoyl-CoA <=> Lauroyl-CoA + Acetyl-CoA. Lauroyl-CoA + Acetyl-CoA <=> CoA + 3-Oxotetradecanoyl-CoA (R03858, EC 2.3.1.16). Catalysed by acetyl-CoA acyltransferase: fadA_2.
9) Lauroyl-CoA => 2-trans-Dodecenoyl-CoA. Lauroyl-CoA + FAD <=> 2-trans-Dodecenoyl-CoA + FADH2 (R03857, EC 1.3.8.7, 1.3.8.8, 1.3.99.-). Catalysed by acyl-CoA dehydrogenase: bbsG, NCTC10937_02756; long-chain-acyl-CoA dehydrogenase: NCTC10937_01051; acyl-CoA dehydrogenase: fadE.
10) 2-trans-Dodecenoyl-CoA <=> (S)-3-Hydroxydodecanoyl-CoA. (S)-3-Hydroxydodecanoyl-CoA <=> 2-trans-Dodecenoyl-CoA + H2O (R04170, EC 4.2.1.17). Catalysed by enoyl-CoA hydratase: echA8_2; 3-hydroxyacyl-CoA dehydrogenase / enoyl-CoA hydratase / 3-hydroxybutyryl-CoA epimerase: fadJ; 3-hydroxyacyl-CoA dehydrogenase / enoyl-CoA hydratase / 3-hydroxybutyryl-CoA epimerase / enoyl-CoA isomerase: fadB.
11) (S)-3-Hydroxydodecanoyl-CoA <=> 3-Oxododecanoyl-CoA. (S)-3-Hydroxydodecanoyl-CoA + NAD+ <=> 3-Oxododecanoyl-CoA + NADH + H+ (R04741, EC 1.1.1.35). Catalysed by 3-hydroxyacyl-CoA dehydrogenase / enoyl-CoA hydratase / 3-hydroxybutyryl-CoA epimerase: fadJ; 3-hydroxyacyl-CoA dehydrogenase / enoyl-CoA hydratase / 3-hydroxybutyryl-CoA epimerase / enoyl-CoA isomerase: fadB.
12) 3-Oxododecanoyl-CoA <=> Decanoyl-CoA + Acetyl-CoA. Decanoyl-CoA + Acetyl-CoA <=> CoA + 3-Oxododecanoyl-CoA (R04742, EC 2.3.1.16). Catalysed by acetyl-CoA acyltransferase: fadA_2.
13) Decanoyl-CoA => trans-Dec-2-enoyl-CoA. Decanoyl-CoA + FAD <=> trans-Dec-2-enoyl-CoA + FADH2 (R04754, EC 1.3.8.7, 1.3.8.8, 1.3.99.-). Catalysed by acyl-CoA dehydrogenase: bbsG, NCTC10937_02756; long-chain-acyl-CoA dehydrogenase: NCTC10937_01051; acyl-CoA dehydrogenase: fadE.
14) trans-Dec-2-enoyl-CoA <=> (S)-Hydroxydecanoyl-CoA. (S)-Hydroxydecanoyl-CoA <=> trans-Dec-2-enoyl-CoA + H2O (R04744, EC 4.2.1.17). Catalysed by enoyl-CoA hydratase: echA8_2; 3-hydroxyacyl-CoA dehydrogenase / enoyl-CoA hydratase / 3-hydroxybutyryl-CoA epimerase: fadJ; 3-hydroxyacyl-CoA dehydrogenase / enoyl-CoA hydratase / 3-hydroxybutyryl-CoA epimerase / enoyl-CoA isomerase: fadB.
15) (S)-Hydroxydecanoyl-CoA <=> 3-Oxodecanoyl-CoA. Reaction R04743. No gene is listed for this step.
16) 3-Oxodecanoyl-CoA <=> Octanoyl-CoA + Acetyl-CoA. Octanoyl-CoA + Acetyl-CoA <=> CoA + 3-Oxodecanoyl-CoA (R03778, EC 2.3.1.16). Catalysed by acetyl-CoA acyltransferase: fadA_2.
17) Octanoyl-CoA => trans-Oct-2-enoyl-CoA. Octanoyl-CoA + FAD <=> trans-Oct-2-enoyl-CoA + FADH2 (R03777, EC 1.3.8.7, 1.3.8.8, 1.3.99.-). Catalysed by acyl-CoA dehydrogenase: bbsG, NCTC10937_02756; long-chain-acyl-CoA dehydrogenase: NCTC10937_01051; acyl-CoA dehydrogenase: fadE.
18) trans-Oct-2-enoyl-CoA <=> (S)-3-Hydroxyoctanoyl-CoA. (S)-3-Hydroxyoctanoyl-CoA <=> trans-Oct-2-enoyl-CoA + H2O (R04746, EC 4.2.1.17). Catalysed by enoyl-CoA hydratase: echA8_2; 3-hydroxyacyl-CoA dehydrogenase / enoyl-CoA hydratase / 3-hydroxybutyryl-CoA epimerase: fadJ; 3-hydroxyacyl-CoA dehydrogenase / enoyl-CoA hydratase / 3-hydroxybutyryl-CoA epimerase / enoyl-CoA isomerase: fadB.
19) (S)-3-Hydroxyoctanoyl-CoA <=> 3-Oxooctanoyl-CoA. (S)-3-Hydroxyoctanoyl-CoA + NAD+ <=> 3-Oxooctanoyl-CoA + NADH + H+ (R04745, EC 1.1.1.35). Catalysed by 3-hydroxyacyl-CoA dehydrogenase / enoyl-CoA hydratase / 3-hydroxybutyryl-CoA epimerase: fadJ; 3-hydroxyacyl-CoA dehydrogenase / enoyl-CoA hydratase / 3-hydroxybutyryl-CoA epimerase / enoyl-CoA isomerase: fadB.
20) 3-Oxooctanoyl-CoA <=> Hexanoyl-CoA + Acetyl-CoA. Hexanoyl-CoA + Acetyl-CoA <=> CoA + 3-Oxooctanoyl-CoA (R04747, EC 2.3.1.16). Catalysed by acetyl-CoA acyltransferase: fadA_2.
21) Hexanoyl-CoA => trans-Hex-2-enoyl-CoA. Hexanoyl-CoA + FAD <=> trans-Hex-2-enoyl-CoA + FADH2 (R04751, EC 1.3.8.7, 1.3.8.8, 1.3.99.-). Catalysed by acyl-CoA dehydrogenase: bbsG, NCTC10937_02756; long-chain-acyl-CoA dehydrogenase: NCTC10937_01051; acyl-CoA dehydrogenase: fadE.
22) trans-Hex-2-enoyl-CoA <=> (S)-Hydroxyhexanoyl-CoA. (S)-Hydroxyhexanoyl-CoA <=> trans-Hex-2-enoyl-CoA + H2O (R04749, EC 4.2.1.17). Catalysed by enoyl-CoA hydratase: echA8_2; 3-hydroxyacyl-CoA dehydrogenase / enoyl-CoA hydratase / 3-hydroxybutyryl-CoA epimerase: fadJ; 3-hydroxyacyl-CoA dehydrogenase / enoyl-CoA hydratase / 3-hydroxybutyryl-CoA epimerase / enoyl-CoA isomerase: fadB.
23) (S)-Hydroxyhexanoyl-CoA <=> 3-Oxohexanoyl-CoA. (S)-Hydroxyhexanoyl-CoA + NAD+ <=> 3-Oxohexanoyl-CoA + NADH + H+ (R04748, EC 1.1.1.35). Catalysed by 3-hydroxyacyl-CoA dehydrogenase / enoyl-CoA hydratase / 3-hydroxybutyryl-CoA epimerase: fadJ; 3-hydroxyacyl-CoA dehydrogenase / enoyl-CoA hydratase / 3-hydroxybutyryl-CoA epimerase / enoyl-CoA isomerase: fadB.
24) 3-Oxohexanoyl-CoA <=> Butanoyl-CoA + Acetyl-CoA. Acetyl-CoA + Butanoyl-CoA <=> CoA + 3-Oxohexanoyl-CoA (R01177, EC 2.3.1.16, 2.3.1.9). Catalysed by acetyl-CoA C-acetyltransferase: fadA_1 (NCTC10937_01853), thlA_1 (NCTC10937_02800), thlA_2 (NCTC10937_04504), fadI (NCTC10937_04740); acetyl-CoA acyltransferase: fadA_2.
25) Butanoyl-CoA <=> Crotonoyl-CoA. Butanoyl-CoA + FAD <=> FADH2 + Crotonoyl-CoA (R01175, EC 1.3.8.7, 1.3.99.-). Catalysed by acyl-CoA dehydrogenase: bbsG, NCTC10937_02756; acyl-CoA dehydrogenase: fadE.
26) Crotonoyl-CoA <=> (S)-3-Hydroxybutanoyl-CoA. (S)-3-Hydroxybutanoyl-CoA <=> Crotonoyl-CoA + H2O (R03026, EC 4.2.1.17). Catalysed by enoyl-CoA hydratase: echA8_2; 3-hydroxyacyl-CoA dehydrogenase / enoyl-CoA hydratase / 3-hydroxybutyryl-CoA epimerase: fadJ; 3-hydroxyacyl-CoA dehydrogenase / enoyl-CoA hydratase / 3-hydroxybutyryl-CoA epimerase / enoyl-CoA isomerase: fadB.
27) (S)-3-Hydroxybutanoyl-CoA <=> Acetoacetyl-CoA. (S)-3-Hydroxybutanoyl-CoA + NAD+ <=> Acetoacetyl-CoA + NADH + H+ (R01975, EC 1.1.1.35). Catalysed by 3-hydroxyacyl-CoA dehydrogenase / enoyl-CoA hydratase / 3-hydroxybutyryl-CoA epimerase: fadJ; 3-hydroxyacyl-CoA dehydrogenase / enoyl-CoA hydratase / 3-hydroxybutyryl-CoA epimerase / enoyl-CoA isomerase: fadB.
28) Acetoacetyl-CoA <=> Acetyl-CoA. 2 Acetyl-CoA <=> CoA + Acetoacetyl-CoA (R00238, EC 2.3.1.16, 2.3.1.9). Catalysed by acetyl-CoA C-acetyltransferase: fadA_1, thlA_1, thlA_2, fadI; acetyl-CoA acyltransferase: fadA_2.

[Reaction sequence 3 (genes listed for only part of it)]
1) Acetyl-CoA => Malonyl-CoA. ATP + Acetyl-CoA + HCO3- <=> ADP + Orthophosphate + Malonyl-CoA (R00742, EC 6.4.1.2). Catalysed by acetyl-CoA carboxylase, biotin carboxylase subunit: accC_2 (NCTC10937_00845), accC_3 (NCTC10937_03245); acetyl-CoA carboxylase carboxyl transferase subunit alpha: accA (NCTC10937_01483); acetyl-CoA carboxylase carboxyl transferase subunit beta: accD_1 (NCTC10937_01726); acetyl-CoA carboxylase biotin carboxyl carrier protein: accB_1 (NCTC10937_00846), accB_2 (NCTC10937_03244); acetyl-CoA/propionyl-CoA/long-chain acyl-CoA carboxylase, biotin carboxylase, biotin carboxyl carrier protein: accC_1 (NCTC10937_00265).
2) Malonyl-CoA => Malonyl-[acyl-carrier protein]. Malonyl-CoA + Acyl-carrier protein <=> CoA + Malonyl-[acyl-carrier protein] (R01626, EC 2.3.1.39). Catalysed by [acyl-carrier-protein] S-malonyltransferase: fabD_1 (NCTC10937_01708).
3) From the substrate of step 1: Acetyl-CoA => Acetyl-[acyl-carrier protein]. Reaction R01624. No gene is listed for this step.
4) Acetyl-[acyl-carrier protein] + Malonyl-[acyl-carrier protein] => Acetoacetyl-[acp]. Reaction R04355 (fabF_2, fabB, fabF_1, fabF_3, fabF2), as in step 1 of reaction sequence 1.
- Alternative to steps 3-4: Acetyl-CoA + Malonyl-[acyl-carrier protein] => Acetoacetyl-[acp]. Acetyl-CoA + Malonyl-[acyl-carrier protein] <=> Acetoacetyl-[acp] + CoA + CO2 (R10707, EC 2.3.1.180). Catalysed by 3-oxoacyl-[acyl-carrier-protein] synthase III: fabH (NCTC10937_03827).

[Further reactions]
- Hexadecanoic acid => Palmitoyl-CoA. ATP + Hexadecanoic acid + CoA <=> AMP + Palmitoyl-CoA + Diphosphate (R01280, EC 6.2.1.3). Catalysed by long-chain-fatty-acid---CoA ligase: fadK_1 (NCTC10937_02895), NCTC10937_03272, fadD1 (NCTC10937_04157), fadD (NCTC10937_04158).
- Hexadecanoyl-[acp] => 3-Oxostearoyl-[acp]. Hexadecanoyl-[acp] + Malonyl-[acyl-carrier protein] <=> 3-Oxostearoyl-[acp] + Acyl-carrier protein + CO2 (R07762, EC 2.3.1.179, 2.3.1.41). Catalysed by 3-oxoacyl-[acyl-carrier-protein] synthase I: fabF_2, fabB; 3-oxoacyl-[acyl-carrier-protein] synthase II: fabF_1, fabF_3, fabF2.
- 3-Oxostearoyl-[acp] => (3R)-3-Hydroxyoctadecanoyl-[acyl-carrier protein]. 3-Oxostearoyl-[acp] + NADPH + H+ <=> (3R)-3-Hydroxyoctadecanoyl-[acyl-carrier protein] + NADP+ (R07763, EC 1.1.1.100). Catalysed by 3-oxoacyl-[acyl-carrier protein] reductase: fabG_1, fabG_2, fabG_3, fabG_4, NCTC10937_02290, cpnA_2, fabG_11, fabG_14.
- (3R)-3-Hydroxyoctadecanoyl-[acyl-carrier protein] => (2E)-Octadecenoyl-[acp]. (3R)-3-Hydroxyoctadecanoyl-[acyl-carrier protein] <=> (2E)-Octadecenoyl-[acp] + H2O (R07764, EC 2.3.1.-, 4.2.1.-). Catalysed by 3-hydroxyacyl-[acyl-carrier-protein] dehydratase: fabZ.
- (2E)-Octadecenoyl-[acp] => Octadecanoyl-[acyl-carrier protein]. (2E)-Octadecenoyl-[acp] + NADH + H+ <=> Octadecanoyl-[acyl-carrier protein] + NAD+ (R07765, EC 1.3.1.9). Catalysed by enoyl-[acyl-carrier protein] reductase I: fabI.
- Links Stearoyl-CoA and Oleoyl-CoA. Stearoyl-CoA + 2 Ferrocytochrome b5 + Oxygen + 2 H+ <=> Oleoyl-CoA + 2 Ferricytochrome b5 + 2 H2O (R02222, EC 1.14.19.1). Catalysed by stearoyl-CoA desaturase (Delta-9 desaturase): NCTC10937_05061.

This pathway is Fatty acid metabolism - Paucimonas lemoignei.
KEGG pathway plg01212
Class: Pathway map

[Modules complete in this genome]
- beta-Oxidation, acyl-CoA synthesis (M00086)
- Fatty acid biosynthesis, initiation (M00082)
- Fatty acid biosynthesis, elongation (M00083)
- beta-Oxidation (M00087)
